One subsystem of Path2Models BMID000000142159, a genome-scale metabolic model of Listeria monocytogenes SLCC2479: 3 reactions and 3 genes.
The model assigns no subsystems; reactions are grouped by the KEGG pathway of their KEGG reaction, so a group may be only a fragment of its pathway. Arrows are two-way because the pipeline did not curate directions.

- CoA + acetoacetyl-CoA(4-) <=> 2 acetyl-CoA(4-) in the intracellular. Acetyl-CoA:acetyl-CoA C-acetyltransferase (EC 2.3.1.16, 2.3.1.9), encoded by LMOSLCC2479_1474.
- H(+) + NADH(2-) + acetyl-CoA(4-) <=> CoA + acetaldehyde + NAD(+) in the intracellular. acetaldehyde:NAD+ oxidoreductase (CoA-acetylating) (EC 1.2.1.10), encoded by LMOSLCC2479_1697.
- (3E)-2-oxohex-3-enedioate <=> (3E)-2-oxohex-3-enedioate in the intracellular. R03966 (EC 5.3.2.-, 5.3.2.6), encoded by LMOSLCC2479_2627.

Subsystem: Benzoate degradation